A KEGG organism pathway
Organism: Streptomyces malaysiensis subsp. malaysiensis DSM 4137 (Prokaryotes > Bacteria > Actinomycetota > Streptomyces)
The steps and any description are KEGG's general ones. This genome's genes are matched to them by orthology.

Reaction sequence 1 (genes listed for only part of it):
1. trans-Cinnamate => cis-3-(3-Carboxyethenyl)-3,5-cyclohexadiene-1,2-diol. trans-Cinnamate + Oxygen + NADH + H+ <=> cis-3-(3-Carboxyethenyl)-3,5-cyclohexadiene-1,2-diol + NAD+ (R06783, EC 1.14.12.19). Catalysed by 3-phenylpropionate/trans-cinnamate dioxygenase ferredoxin reductase component: SMALA_2446, SMALA_7816, SMALA_8452, SMALA_0685, SMALA_2040; 3-phenylpropionate/trans-cinnamate dioxygenase ferredoxin component: SMALA_1868, SMALA_0686, SMALA_8451.
2. cis-3-(3-Carboxyethenyl)-3,5-cyclohexadiene-1,2-diol => trans-2,3-Dihydroxycinnamate. Reaction R06785. No gene is listed for this step.
3. From the substrate of step 1: trans-Cinnamate => trans-3-Hydroxycinnamate. Reaction R06781. No gene is listed for this step.
4. trans-3-Hydroxycinnamate => trans-2,3-Dihydroxycinnamate. trans-3-Hydroxycinnamate + Oxygen + NADH + H+ <=> trans-2,3-Dihydroxycinnamate + H2O + NAD+ (R06787, EC 1.14.13.127). Catalysed by 3-(3-hydroxy-phenyl)propionate hydroxylase: SMALA_0969, SMALA_5694.
5. trans-2,3-Dihydroxycinnamate => 2-Hydroxy-6-ketononatrienedioate. Reaction R06788. No gene is listed for this step.
6. 2-Hydroxy-6-ketononatrienedioate => 2-Hydroxy-2,4-pentadienoate. 2-Hydroxy-6-ketononatrienedioate + H2O <=> 2-Hydroxy-2,4-pentadienoate + Fumarate (R06789, EC 3.7.1.14). Catalysed by 2-hydroxy-6-oxonona-2,4-dienedioate hydrolase: SMALA_8453.
7. 2-Hydroxy-2,4-pentadienoate => 4-Hydroxy-2-oxopentanoate. 2-Hydroxy-2,4-pentadienoate + H2O <=> 4-Hydroxy-2-oxopentanoate (R02601, EC 4.2.1.80). Catalysed by 2-keto-4-pentenoate hydratase: SMALA_6708, SMALA_0987, SMALA_7759.
8. 4-Hydroxy-2-oxopentanoate => Acetaldehyde. Acetaldehyde + Pyruvate <=> 4-Hydroxy-2-oxopentanoate (R00750, EC 4.1.3.39). Catalysed by 4-hydroxy 2-oxovalerate aldolase: SMALA_7757, SMALA_6710, SMALA_8340.
9. Acetaldehyde <=> Acetyl-CoA. Acetaldehyde + CoA + NAD+ <=> Acetyl-CoA + NADH + H+ (R00228, EC 1.2.1.10). Catalysed by acetaldehyde dehydrogenase: SMALA_7758, SMALA_6709.

Reaction sequence 2 (genes listed for only part of it):
1. Phenylacetic acid => Phenylacetyl-CoA. ATP + Phenylacetic acid + CoA <=> AMP + Diphosphate + Phenylacetyl-CoA (R02539, EC 6.2.1.30). Catalysed by phenylacetate-CoA ligase: SMALA_6950.
2. Phenylacetyl-CoA => 2-(1,2-Epoxy-1,2-dihydrophenyl)acetyl-CoA. Phenylacetyl-CoA + Oxygen + NADPH + H+ <=> 2-(1,2-Epoxy-1,2-dihydrophenyl)acetyl-CoA + H2O + NADP+ (R09838, EC 1.14.13.149). Catalysed by ring-1,2-phenylacetyl-CoA epoxidase subunit PaaA: SMALA_3938; ring-1,2-phenylacetyl-CoA epoxidase subunit PaaB: SMALA_3937; ring-1,2-phenylacetyl-CoA epoxidase subunit PaaC: SMALA_3936; ring-1,2-phenylacetyl-CoA epoxidase subunit PaaD: SMALA_3935; ring-1,2-phenylacetyl-CoA epoxidase subunit PaaE: SMALA_3934.
3. 2-(1,2-Epoxy-1,2-dihydrophenyl)acetyl-CoA <=> 2-Oxepin-2(3H)-ylideneacetyl-CoA (R09837, EC 5.3.3.18). Catalysed by 2-(1,2-epoxy-1,2-dihydrophenyl)acetyl-CoA isomerase: SMALA_5096, SMALA_4553.
4. 2-Oxepin-2(3H)-ylideneacetyl-CoA => 3-Oxo-5,6-dehydrosuberyl-CoA semialdehyde. Reaction R09836. No gene is listed for this step.
5. 3-Oxo-5,6-dehydrosuberyl-CoA semialdehyde => 3-Oxo-5,6-dehydrosuberyl-CoA. Reaction R09820. No gene is listed for this step.
6. 3-Oxo-5,6-dehydrosuberyl-CoA => 5-Carboxy-2-pentenoyl-CoA. 3-Oxo-5,6-dehydrosuberyl-CoA + CoA <=> 5-Carboxy-2-pentenoyl-CoA + Acetyl-CoA (R09839, EC 2.3.1.223). Catalysed by 2-(1,2-epoxy-1,2-dihydrophenyl)acetyl-CoA isomerase: SMALA_5096, SMALA_4553.
7. 5-Carboxy-2-pentenoyl-CoA => (3S)-3-Hydroxyadipyl-CoA. 5-Carboxy-2-pentenoyl-CoA + H2O <=> (3S)-3-Hydroxyadipyl-CoA (R06942, EC 4.2.1.17). Catalysed by enoyl-CoA hydratase: SMALA_5424.
8. (3S)-3-Hydroxyadipyl-CoA => 3-Oxoadipyl-CoA. (3S)-3-Hydroxyadipyl-CoA + NAD+ <=> 3-Oxoadipyl-CoA + NADH + H+ (R06941, EC 1.1.1.157). Catalysed by 3-hydroxybutyryl-CoA dehydrogenase: SMALA_6104, SMALA_7109, SMALA_6400, SMALA_3943, SMALA_5328.
9. 3-Oxoadipyl-CoA => Succinyl-CoA. Reaction R00829. No gene is listed for this step.

Further reactions:
* 2-Hydroxy-6-oxonona-2,4-diene-1,9-dioate => Succinate + 2-Hydroxy-2,4-pentadienoate. 2-Hydroxy-2,4-pentadienoate + Succinate <=> 2-Hydroxy-6-oxonona-2,4-diene-1,9-dioate + H2O (R02603, EC 3.7.1.14). Catalysed by 2-hydroxy-6-oxonona-2,4-dienedioate hydrolase: SMALA_8453.
* 3-(3-Hydroxyphenyl)propanoic acid => 3-(2,3-Dihydroxyphenyl)propanoate. 3-(3-Hydroxyphenyl)propanoic acid + Oxygen + NADH + H+ <=> 3-(2,3-Dihydroxyphenyl)propanoate + H2O + NAD+ (R06786, EC 1.14.13.127). Catalysed by 3-(3-hydroxy-phenyl)propionate hydroxylase: SMALA_0969, SMALA_5694.
* Phenylpropanoate => cis-3-(Carboxy-ethyl)-3,5-cyclo-hexadiene-1,2-diol. Phenylpropanoate + Oxygen + NADH + H+ <=> cis-3-(Carboxy-ethyl)-3,5-cyclo-hexadiene-1,2-diol + NAD+ (R06782, EC 1.14.12.19). Catalysed by 3-phenylpropionate/trans-cinnamate dioxygenase ferredoxin reductase component: SMALA_2446, SMALA_7816, SMALA_8452, SMALA_0685, SMALA_2040; 3-phenylpropionate/trans-cinnamate dioxygenase ferredoxin component: SMALA_1868, SMALA_0686, SMALA_8451.
* Phenylacetyl-CoA => Phenylacetic acid. Phenylacetyl-CoA + H2O <=> Phenylacetic acid + CoA (R09840, EC 3.1.2.-). Catalysed by acyl-CoA thioesterase: SMALA_7679.
* Phenylpyruvate <=> L-Phenylalanine. L-Phenylalanine + 2-Oxoglutarate <=> Phenylpyruvate + L-Glutamate (R00694, EC 2.6.1.1, 2.6.1.9). Catalysed by aspartate aminotransferase: SMALA_6134, SMALA_7927, SMALA_4421; histidinol-phosphate aminotransferase: SMALA_0224, SMALA_1818, SMALA_1987, SMALA_3836.
* D-Phenylalanine => Phenylpyruvate. D-Phenylalanine + H2O + Quinone <=> Phenylpyruvate + Ammonia + Hydroquinone (R01374, EC 1.4.5.1). Catalysed by D-amino-acid dehydrogenase: SMALA_3746, SMALA_8182.
* Phenylpyruvate => 2-Hydroxyphenylacetate. Phenylpyruvate + Oxygen <=> 2-Hydroxyphenylacetate + CO2 (R01372, EC 1.13.11.27). Catalysed by 4-hydroxyphenylpyruvate dioxygenase: SMALA_2993.
* Phenylacetaldehyde <=> Phenylacetic acid. Phenylacetaldehyde + NAD+ + H2O <=> Phenylacetic acid + NADH + H+ (R02536, EC 1.2.1.39). Catalysed by phenylacetaldehyde dehydrogenase: SMALA_4548.
* 2-Phenylacetamide => Phenylacetic acid. 2-Phenylacetamide + H2O <=> Phenylacetic acid + Ammonia (R02540, EC 3.5.1.4). Catalysed by amidase: SMALA_3747, SMALA_1104, SMALA_3290, SMALA_8245, SMALA_7865, SMALA_4970.
* L-Phenylalanine => 2-Phenylacetamide. L-Phenylalanine + Oxygen <=> 2-Phenylacetamide + CO2 (R00698, EC 1.11.1.21). Catalysed by catalase-peroxidase: SMALA_6757.
* L-Phenylalanine => Phenethylamine. L-Phenylalanine <=> Phenethylamine + CO2 (R00699, EC 4.1.1.28). Catalysed by aromatic-L-amino-acid/L-tryptophan decarboxylase: SMALA_8139.
* Phenethylamine <=> Phenylacetaldehyde. Phenethylamine + Oxygen + H2O <=> Phenylacetaldehyde + Ammonia + Hydrogen peroxide (R02613, EC 1.4.3.21, 1.4.3.4). Catalysed by monoamine oxidase: SMALA_0957; primary-amine oxidase: SMALA_0265, SMALA_5938.
* Phenylethyl alcohol <=> Phenylacetaldehyde. Phenylethyl alcohol + NAD+ <=> Phenylacetaldehyde + NADH + H+ (R02611, EC 1.1.1.90). Catalysed by aryl-alcohol dehydrogenase: SMALA_7955.

The pathway described above: Phenylalanine metabolism - Streptomyces malaysiensis subsp. malaysiensis DSM 4137
KEGG pathway smal00360
Class: Metabolism > Amino acid metabolism
